Cardiolipin Biosynthesis CL(16:0/18:2(9Z,12Z)/22:1(13Z)/22:1(13Z)) (SMP0081146, PW082162)

Organism: Arabidopsis thaliana
Category: Metabolic

Summary
Cardiolipin (CL) is an important component of the inner mitochondrial membrane, and it is essential for the optimal function of numerous enzymes that are involved in mitochondrial energy metabolism (Wikipedia). Cardiolipin biosynthesis occurs mainly in the mitochondria. All membrane-localized enzymes are coloured dark green in the image. First, dihydroxyacetone phosphate (or glycerone phosphate) from glycolysis is used by the chloroplastic enzyme glycerol-3-phosphate dehydrogenase [NAD(+)] to synthesize sn-glycerol 3-phosphate. Second, the mitochondrial enzyme glycerol-3-phosphate acyltransferase esterifies an acyl-group to the sn-1 position of sn-glycerol 3-phosphate to form 1-acyl-sn-glycerol 3-phosphate (lysophosphatidic acid or LPA). Third, the enzyme 1-acyl-sn-glycerol-3-phosphate acyltransferase converts LPA into phosphatidic acid (PA or 1,2-diacyl-sn-glycerol 3-phosphate) by esterifying an acyl-group to the sn-2 position of the glycerol backbone. PA is then transferred to the inner mitochondrial membrane to continue cardiolipin synthesis. Fourth, magnesium-dependent phosphatidate cytidylyltransferase catalyzes the conversion of PA into CDP-diacylglycerol. Fifth, CDP-diacylglycerol--glycerol-3-phosphate 3-phosphatidyltransferase synthesizes phosphatidylglycerophosphate (PGP). Sixth, phosphatidylglycerophosphatase and protein-tyrosine phosphatase dephosphorylates PGP to form phosphatidylglycerol (PG). Last, cardiolipin synthase catalyzes the synthesis of cardiolipin by transferring a phosphatidyl group from a second CDP-diacylglycerol to PG. It requires a divalent metal cation cofactor.

Steps
1. NADH + Dihydroxyacetone phosphate + Hydrogen Ion => NAD + Glycerol 3-phosphate; catalyst: Glycerol-3-phosphate dehydrogenase [NAD(+)], chloroplastic (DHAPRD)
2. Palmityl-CoA + Glycerol 3-phosphate => Coenzyme A + LPA(16:0/0:0); catalyst: glycerol-3-phosphate acyltransferase 1 (GPAT1)
3. Linoleoyl-CoA + LPA(16:0/0:0) => Coenzyme A + PA(16:0/18:2(9Z,12Z)); catalyst: 1-acyl-sn-glycerol-3-phosphate acyltransferase 3 (LPAT3)
4. Transport: PA(16:0/18:2(9Z,12Z)) [Mitochondrial Outer Membrane] => PA(16:0/18:2(9Z,12Z)) [Mitochondrial Inner Membrane]
5. Cytidine triphosphate + PA(16:0/18:2(9Z,12Z)) => CDP-DG(16:0/18:2(9Z,12Z)) + Pyrophosphate; catalyst: Phosphatidate cytidylyltransferase 1 (CDS1); EC 2.7.7.41
6. CDP-DG(16:0/18:2(9Z,12Z)) + Glycerol 3-phosphate => Cytidine monophosphate + PGP(16:0/18:2(9Z,12Z)); catalyst: CDP-diacylglycerol--glycerol-3-phosphate 3-phosphatidyltransferase 1, chloroplastic (PGP1); EC 2.7.8.5
7. Water + PGP(16:0/18:2(9Z,12Z)) => PG(16:0/18:2(9Z,12Z)) + Phosphate; catalyst: Putative dual specificity protein phosphatase DSP8 (AT2G35680)
8. CDP-DG(22:1(13Z)/22:1(13Z)) + PG(16:0/18:2(9Z,12Z)) => Cytidine monophosphate + CL(16:0/18:2(9Z,12Z)/22:1(13Z)/22:1(13Z)); catalyst: Cardiolipin synthase (CMP-forming), mitochondrial (CLS)

Linked pathways
Glycolysis via Dihydroxyacetone phosphate

Proteins
Cardiolipin synthase (CMP-forming), mitochondrial (CLS, Q93YW7); Phosphatidate cytidylyltransferase 1 (CDS1, O04928); 1-acyl-sn-glycerol-3-phosphate acyltransferase 3 (LPAT3, Q9SYC8); Putative dual specificity protein phosphatase DSP8 (AT2G35680, Q9ZQP1); glycerol-3-phosphate acyltransferase 1 (GPAT1, Q9SHJ5); CDP-diacylglycerol--glycerol-3-phosphate 3-phosphatidyltransferase 1, chloroplastic (PGP1, O80952); Glycerol-3-phosphate dehydrogenase [NAD(+)] 1, chloroplastic (DHAPRD, Q9SCX9)

Metabolites
CDP-DG(16:0/18:2(9Z,12Z)); CDP-DG(22:1(13Z)/22:1(13Z)); CL(16:0/18:2(9Z,12Z)/22:1(13Z)/22:1(13Z)); Coenzyme A; Cytidine monophosphate; Cytidine triphosphate; Dihydroxyacetone phosphate; Glycerol 3-phosphate; Hydrogen Ion; LPA(16:0/0:0); Linoleoyl-CoA; NAD; NADH; PA(16:0/18:2(9Z,12Z)); PG(16:0/18:2(9Z,12Z)); PGP(16:0/18:2(9Z,12Z)); Palmityl-CoA; Phosphate; Pyrophosphate; Water